Path2Models BMID000000140705: Polyketide sugar unit biosynthesis
Organism: Meiothermus ruber (strain ATCC 35948 / DSM 1279 / VKM B-1258 / 21)
4 reactions and 12 genes.
The model assigns no subsystems; reactions are grouped by the KEGG pathway of their KEGG reaction, so a group may be only a fragment of its pathway. Arrows are two-way because the pipeline did not curate directions.

1. dTDP-6-deoxy-L-talose:NADP+ 4-oxidoreductase, EC 1.1.1.133, 1.1.1.134
   H(+) + dTDP-4-dehydro-6-deoxy-L-mannose(2-) + NADPH ⇌ NADP(+) + dTDP-6-deoxy-beta-L-mannose  (intracellular)
   Genes: Mrub_1084 or Mrub_2028 or MetaCyc_GI6U_1107_MONOMER or MetaCyc_GI6U_2072_MONOMER

2. dTDP-4-dehydro-6-deoxy-D-glucose 3,5-epimerase, EC 5.1.3.13
   dTDP-4-dehydro-6-deoxy-L-mannose(2-) ⇌ dTDP-4-dehydro-6-deoxy-alpha-D-glucose  (intracellular)
   Genes: Mrub_2030 or MetaCyc_GI6U_2074_MONOMER

3. dTDPglucose 4,6-hydro-lyase, EC 4.2.1.46
   H2O + dTDP-4-dehydro-6-deoxy-alpha-D-glucose ⇌ dTDP-alpha-D-glucose  (intracellular)
   Genes: Mrub_2029 or MetaCyc_GI6U_2073_MONOMER

4. dTTP:alpha-D-glucose-1-phosphate thymidylyltransferase, EC 2.7.7.24, 2.7.7.33
   H(+) + diphosphate(3-) + dTDP-alpha-D-glucose ⇌ H(+) + dTTP(3-) + alpha-D-glucose 1-phosphate(2-)  (intracellular)
   Genes: Mrub_0628 or Mrub_2034 or MetaCyc_GI6U_640_MONOMER or MetaCyc_GI6U_2078_MONOMER